# Pentose phosphate pathway - Streptomyces lydicus 103
KEGG pathway slc00030
Organism: Streptomyces lydicus 103 (Prokaryotes > Bacteria > Actinomycetota > Streptomyces)
The steps and any description are KEGG's general ones. This genome's genes are matched to them by orthology.
Class: Metabolism > Carbohydrate metabolism

The pentose phosphate pathway is a process of glucose turnover that produces NADPH as reducing equivalents and pentoses as essential parts of nucleotides. There are two different phases in the pathway. One is irreversible oxidative phase in which glucose-6P is converted to ribulose-5P by oxidative decarboxylation, and NADPH is generated. The other is reversible non-oxidative phase in which phosphorylated sugars are interconverted to generate xylulose-5P, ribulose-5P, and ribose-5P. Phosphoribosyl pyrophosphate (PRPP) formed from ribose-5P is an activated compound used in the biosynthesis of histidine and purine/pyrimidine nucleotides. This pathway map also shows the Entner-Doudoroff pathway where 6-P-gluconate is dehydrated and then cleaved into pyruvate and glyceraldehyde-3P.

Pentose phosphate pathway (Pentose phosphate cycle) (module M00004, complete in this genome):
1. beta-D-Glucose 6-phosphate => D-Glucono-1,5-lactone 6-phosphate. beta-D-Glucose 6-phosphate + NADP+ <=> D-Glucono-1,5-lactone 6-phosphate + NADPH + H+ (R02736, EC 1.1.1.363, 1.1.1.49). Catalysed by glucose-6-phosphate 1-dehydrogenase: SL103_09595. Alternatively: beta-D-Glucose 6-phosphate + NAD+ <=> D-Glucono-1,5-lactone 6-phosphate + NADH + H+ (R10907, EC 1.1.1.363). Catalysed by glucose-6-phosphate 1-dehydrogenase: SL103_09595.
2. D-Glucono-1,5-lactone 6-phosphate => 6-Phospho-D-gluconate. D-Glucono-1,5-lactone 6-phosphate + H2O <=> 6-Phospho-D-gluconate (R02035, EC 3.1.1.31). Catalysed by 6-phosphogluconolactonase: SL103_09585; 6-phosphogluconolactonase: SL103_23310.
3. 6-Phospho-D-gluconate => D-Ribulose 5-phosphate. 6-Phospho-D-gluconate + NADP+ <=> D-Ribulose 5-phosphate + CO2 + NADPH + H+ (R01528, EC 1.1.1.44). Catalysed by 6-phosphogluconate dehydrogenase: SL103_00015, SL103_16130. Alternatively: 6-Phospho-D-gluconate + NAD+ <=> D-Ribulose 5-phosphate + CO2 + NADH + H+ (R10221, EC 1.1.1.343). Catalysed by 6-phosphogluconate dehydrogenase: SL103_00015, SL103_16130.
4. D-Ribulose 5-phosphate <=> D-Xylulose 5-phosphate (R01529, EC 5.1.3.1). Catalysed by ribulose-phosphate 3-epimerase: SL103_12215.
5. From the product of step 3: D-Ribulose 5-phosphate <=> D-Ribose 5-phosphate. D-Ribose 5-phosphate <=> D-Ribulose 5-phosphate (R01056, EC 5.3.1.6). Catalysed by ribose 5-phosphate isomerase B: SL103_05945.
6. D-Ribose 5-phosphate + D-Xylulose 5-phosphate <=> Sedoheptulose 7-phosphate + D-Glyceraldehyde 3-phosphate. Sedoheptulose 7-phosphate + D-Glyceraldehyde 3-phosphate <=> D-Ribose 5-phosphate + D-Xylulose 5-phosphate (R01641, EC 2.2.1.1). Catalysed by transketolase: SL103_03085, SL103_03090, SL103_09605, SL103_23485.
7. Sedoheptulose 7-phosphate + D-Glyceraldehyde 3-phosphate <=> D-Erythrose 4-phosphate + D-Fructose 6-phosphate (R08575, EC 2.2.1.2). Catalysed by transaldolase: SL103_09600.
8. D-Erythrose 4-phosphate + D-Xylulose 5-phosphate <=> D-Fructose 6-phosphate + D-Glyceraldehyde 3-phosphate. D-Fructose 6-phosphate + D-Glyceraldehyde 3-phosphate <=> D-Erythrose 4-phosphate + D-Xylulose 5-phosphate (R01067, EC 2.2.1.1). Catalysed by transketolase: SL103_03085, SL103_03090, SL103_09605, SL103_23485.
9. D-Fructose 6-phosphate <=> alpha-D-Glucose 6-phosphate. alpha-D-Glucose 6-phosphate <=> D-Fructose 6-phosphate (R13199, EC 5.3.1.9). Catalysed by glucose-6-phosphate isomerase: SL103_09580.
10. alpha-D-Glucose 6-phosphate <=> beta-D-Glucose 6-phosphate (R02739, EC 5.3.1.9). Catalysed by glucose-6-phosphate isomerase: SL103_09580.

Formaldehyde assimilation, ribulose monophosphate pathway (module M00345, partly present):
1. D-Ribulose 5-phosphate + Formaldehyde <=> D-arabino-Hex-3-ulose 6-phosphate. Reaction R05338. No gene is listed for this step.
2. D-arabino-Hex-3-ulose 6-phosphate <=> D-Fructose 6-phosphate. Reaction R05339. No gene is listed for this step.
3. D-Fructose 6-phosphate => D-Fructose 1,6-bisphosphate. ATP + D-Fructose 6-phosphate <=> ADP + D-Fructose 1,6-bisphosphate (R00756, EC 2.7.1.11). Catalysed by ATP-dependent phosphofructokinase / diphosphate-dependent phosphofructokinase: SL103_08670, SL103_20635, SL103_28805.
4. D-Fructose 1,6-bisphosphate <=> D-Glyceraldehyde 3-phosphate. D-Fructose 1,6-bisphosphate <=> Glycerone phosphate + D-Glyceraldehyde 3-phosphate (R01068, EC 4.1.2.13). Catalysed by fructose-bisphosphate aldolase, class II: SL103_01075, SL103_23845.

Further reactions:
- 2-Dehydro-3-deoxy-6-phospho-D-gluconate <=> D-Glyceraldehyde 3-phosphate + Pyruvate (R05605, EC 4.1.2.14). Catalysed by 2-dehydro-3-deoxyphosphogluconate aldolase / (4S)-4-hydroxy-2-oxoglutarate aldolase: SL103_07115, SL103_07720, SL103_25065.
- D-Ribose 5-phosphate <=> 5-Phospho-alpha-D-ribose 1-diphosphate. ATP + D-Ribose 5-phosphate <=> AMP + 5-Phospho-alpha-D-ribose 1-diphosphate (R01049, EC 2.7.6.1). Catalysed by ribose-phosphate pyrophosphokinase: SL103_03670.
- 2-Dehydro-3-deoxy-D-gluconate => 2-Dehydro-3-deoxy-6-phospho-D-gluconate. ATP + 2-Dehydro-3-deoxy-D-gluconate <=> ADP + 2-Dehydro-3-deoxy-6-phospho-D-gluconate (R01541, EC 2.7.1.45). Catalysed by 2-dehydro-3-deoxygluconokinase: SL103_07110, SL103_30785.
- D-Xylulose 5-phosphate => D-Glyceraldehyde 3-phosphate. D-Xylulose 5-phosphate + Orthophosphate <=> Acetyl phosphate + D-Glyceraldehyde 3-phosphate + H2O (R01621, EC 4.1.2.9). Catalysed by xylulose-5-phosphate/fructose-6-phosphate phosphoketolase: SL103_13290.
- D-Fructose 6-phosphate <=> D-Fructose 1,6-bisphosphate. Diphosphate + D-Fructose 6-phosphate <=> Orthophosphate + D-Fructose 1,6-bisphosphate (R00764, EC 2.7.1.90). Catalysed by ATP-dependent phosphofructokinase / diphosphate-dependent phosphofructokinase: SL103_08670, SL103_20635, SL103_28805.
- D-Fructose 1,6-bisphosphate => D-Fructose 6-phosphate. D-Fructose 1,6-bisphosphate + H2O <=> D-Fructose 6-phosphate + Orthophosphate (R00762, EC 3.1.3.11). Catalysed by fructose-1,6-bisphosphatase II: SL103_30510.
- alpha-D-Glucose 6-phosphate <=> beta-D-Fructose 6-phosphate (R02740, EC 5.3.1.9). Catalysed by glucose-6-phosphate isomerase: SL103_09580.
- D-Gluconic acid => 6-Phospho-D-gluconate. ATP + D-Gluconic acid <=> ADP + 6-Phospho-D-gluconate (R01737, EC 2.7.1.12). Catalysed by gluconokinase: SL103_31320.
- D-Ribose <=> D-Ribose 5-phosphate. ATP + D-Ribose <=> ADP + D-Ribose 5-phosphate (R01051, EC 2.7.1.15). Catalysed by ribokinase: SL103_06895.
- beta-D-Glucose <=> D-Glucono-1,5-lactone. beta-D-Glucose + NAD+ <=> D-Glucono-1,5-lactone + NADH + H+ (R01520, EC 1.1.1.47). Catalysed by glucose 1-dehydrogenase: SL103_02975.
- beta-D-Glucose <=> D-Glucono-1,5-lactone. beta-D-Glucose + NADP+ <=> D-Glucono-1,5-lactone + NADPH + H+ (R01521, EC 1.1.1.47). Catalysed by glucose 1-dehydrogenase: SL103_02975.
- 2-Deoxy-D-ribose 5-phosphate <=> D-Glyceraldehyde 3-phosphate. 2-Deoxy-D-ribose 5-phosphate <=> D-Glyceraldehyde 3-phosphate + Acetaldehyde (R01066, EC 4.1.2.4). Catalysed by deoxyribose-phosphate aldolase: SL103_31130.
- Deoxyribose <=> 2-Deoxy-D-ribose 5-phosphate. 2-Deoxy-D-ribose 5-phosphate + ADP <=> Deoxyribose + ATP (R02750, EC 2.7.1.15). Catalysed by ribokinase: SL103_06895.

Compounds on the reference map, across all species:
Pyruvate; D-Glucose; D-Fructose 6-phosphate; D-Ribose 5-phosphate; D-Glyceraldehyde 3-phosphate; 5-Phospho-alpha-D-ribose 1-diphosphate; D-Ribose; 3-Phospho-D-glycerate; D-Glucono-1,5-lactone; D-Ribulose 5-phosphate; 2-Dehydro-3-deoxy-D-gluconate; beta-D-Glucose; D-Xylulose 5-phosphate; D-Gluconic acid; D-Glycerate; D-Erythrose 4-phosphate; 6-Phospho-D-gluconate; D-Fructose 1,6-bisphosphate; D-Glyceraldehyde; alpha-D-Ribose 1-phosphate; 2-Phospho-D-glycerate; alpha-D-Glucose 6-phosphate; 2-Deoxy-D-ribose 1-phosphate; 2-Deoxy-D-ribose 5-phosphate; D-Ribose 1,5-bisphosphate; beta-D-Glucose 6-phosphate; D-Ribulose 1,5-bisphosphate; 6-Phospho-2-dehydro-D-gluconate; D-Glucono-1,5-lactone 6-phosphate; Deoxyribose; Sedoheptulose; 2-Amino-2-deoxy-D-gluconate; 2-Dehydro-3-deoxy-6-phospho-D-gluconate; Sedoheptulose 7-phosphate; D-arabino-Hex-3-ulose 6-phosphate; 2-Keto-D-gluconic acid; D-Glucosaminate-6-phosphate

Modules complete in this genome:
- Pentose phosphate pathway (Pentose phosphate cycle) (M00004)
- PRPP biosynthesis, ribose-5P => PRPP (M00005)
- Pentose phosphate pathway, oxidative phase, glucose-6P => ribulose-5P (M00006)
- Pentose phosphate pathway, non-oxidative phase, fructose-6P => ribose-5P (M00007)

Related pathways:
- Glycolysis / Gluconeogenesis; Pentose and glucuronate interconversions; Galactose metabolism; Purine metabolism; Pyrimidine metabolism; Histidine metabolism; Glyoxylate and dicarboxylate metabolism; Vitamin B6 metabolism
